One subsystem of 1950397.0 (lanl/friendlyNets), a genome-scale metabolic model of Bacteroidales bacterium UBA1219: 3 reactions and 8 genes.
The model file names no subsystems; reactions are grouped by the subsystem or pathway that their identifiers have in BiGG, VMH, KEGG or MetaCyc, so a group may be only a fragment of its pathway.

- Acetaldehyde + NAD + CoA <-> NADH + Acetyl-CoA + H+ in the cytosol. acetaldehyde:NAD+ oxidoreductase (CoA-acetylating) (EC 1.2.1.10), encoded by MDA3824282.1 or MDA3821900.1 or MDA3821302.1 or MDA3823332.1 or MDA3824282.1.
- Pyruvate + Acetaldehyde <-> 4-Hydroxy-2-oxovalerate in the cytosol. 4-hydroxy-2-oxopentanoate pyruvate-lyase (acetaldehyde-forming) (EC 4.1.3.39), encoded by MDA3823452.1.
- 2-Oxoglutarate + L-Phenylalanine <-> L-Glutamate + Phenylpyruvate in the cytosol. L-Phenylalanine:2-oxoglutarate aminotransferase (EC 2.6.1.1, 2.6.1.5, 2.6.1.57), encoded by MDA3823002.1 or MDA3822696.1 or MDA3823045.1.

Genes: MDA3824282.1, MDA3821900.1, MDA3821302.1, MDA3823332.1, MDA3823452.1, MDA3823002.1, MDA3822696.1, MDA3823045.1

Subsystem: Phenylalanine metabolism